Propanoate metabolism - Rickettsia prowazekii BuV67-CWPP
KEGG pathway rpo00640
Organism: Rickettsia prowazekii BuV67-CWPP (Prokaryotes > Bacteria > Alphaproteobacteria > Rickettsia)
Genes are placed on KEGG's reference pathway by orthology. The organism may not use every step.
Class: Metabolism > Carbohydrate metabolism

Reactions:
  Propenoyl-CoA <=> 3-Hydroxypropionyl-CoA. 3-Hydroxypropionyl-CoA <=> Propenoyl-CoA + H2O (R03045, EC 4.2.1.17). Catalysed by 3-hydroxyacyl-CoA dehydrogenase / enoyl-CoA hydratase / 3-hydroxybutyryl-CoA epimerase: MA1_02675.
  Propanoyl-CoA => (S)-Methylmalonyl-CoA. ATP + Propanoyl-CoA + HCO3- <=> ADP + Orthophosphate + (S)-Methylmalonyl-CoA (R01859, EC 6.4.1.3). Catalysed by propionyl-CoA carboxylase alpha subunit: MA1_02960; propionyl-CoA carboxylase beta subunit: MA1_02965.
  (Z)-But-2-ene-1,2,3-tricarboxylate <=> (2S,3R)-3-Hydroxybutane-1,2,3-tricarboxylate. (2S,3R)-3-Hydroxybutane-1,2,3-tricarboxylate <=> (Z)-But-2-ene-1,2,3-tricarboxylate + H2O (R04425, EC 4.2.1.99). Catalysed by aconitate hydratase A / 2-methylisocitrate dehydratase: MA1_03865.
  Propanoyl phosphate <=> Propanoyl-CoA. Propanoyl-CoA + Orthophosphate <=> Propanoyl phosphate + CoA (R00921, EC 2.3.1.8). Catalysed by phosphate acetyltransferase: MA1_00520.
  Enzyme N6-(dihydrolipoyl)lysine => Enzyme N6-(lipoyl)lysine. Enzyme N6-(dihydrolipoyl)lysine + NAD+ <=> Enzyme N6-(lipoyl)lysine + NADH + H+ (R07618, EC 1.8.1.4). Catalysed by dihydrolipoyl dehydrogenase: MA1_02235, MA1_03895.
  Propanoate <=> Propanoyl phosphate. ATP + Propanoate <=> ADP + Propanoyl phosphate (R01353, EC 2.7.2.1). Catalysed by acetate kinase: MA1_00525.
  Succinate <=> Succinyl-CoA. ATP + Succinate + CoA <=> ADP + Orthophosphate + Succinyl-CoA (R00405, EC 6.2.1.5). Catalysed by succinyl-CoA synthetase alpha subunit: MA1_02100; succinyl-CoA synthetase beta subunit: sucC (MA1_02105).
